Cardiolipin Biosynthesis CL(i-15:0/i-15:0/a-17:0/18:2(9Z,11Z)) (PW599803)

Organism: Bos taurus
Category: Metabolic
Propagated by homology from PW451328

Description
Cardiolipin (CL) is an important component of the inner mitochondrial membrane where it constitutes about 20% of the total lipid composition. It is essential for the optimal function of numerous enzymes that are involved in mitochondrial energy metabolism (Wikipedia). Cardiolipin biosynthesis occurs mainly in the mitochondria, but there also exists an alternative synthesis route for CDP-diacylglycerol that takes place in the endoplasmic reticulum. This second route may supplement this pathway. All membrane-localized enzymes are coloured dark green in the image. First, dihydroxyacetone phosphate (or glycerone phosphate) from glycolysis is used by the cytosolic enzyme glycerol-3-phosphate dehydrogenase [NAD(+)] to synthesize sn-glycerol 3-phosphate. Second, the mitochondrial outer membrane enzyme glycerol-3-phosphate acyltransferase esterifies an acyl-group to the sn-1 position of sn-glycerol 3-phosphate to form 1-acyl-sn-glycerol 3-phosphate (lysophosphatidic acid or LPA). Third, the enzyme 1-acyl-sn-glycerol-3-phosphate acyltransferase converts LPA into phosphatidic acid (PA or 1,2-diacyl-sn-glycerol 3-phosphate) by esterifying an acyl-group to the sn-2 position of the glycerol backbone. PA is then transferred to the inner mitochondrial membrane to continue cardiolipin synthesis. Fourth, magnesium-dependent phosphatidate cytidylyltransferase catalyzes the conversion of PA into CDP-diacylglycerol. Fifth, CDP-diacylglycerol--glycerol-3-phosphate 3-phosphatidyltransferase synthesizes phosphatidylglycerophosphate (PGP). Sixth, phosphatidylglycerophosphatase and protein-tyrosine phosphatase dephosphorylates PGP to form phosphatidylglycerol (PG). Last, cardiolipin synthase catalyzes the synthesis of cardiolipin by transferring a phosphatidyl group from a second CDP-diacylglycerol to PG. It requires a divalent metal cation cofactor.

Proteins
Glycerol-3-phosphate dehydrogenase [NAD(+)], cytoplasmic (GPD1, Q5EA88); Glycerol-3-phosphate dehydrogenase [NAD(+)], cytoplasmic (GPD1, Q2HJE6); Phosphatidate cytidylyltransferase 2 (CDS2, A0JNC1); CDP-diacylglycerol--glycerol-3-phosphate 3-phosphatidyltransferase, mitochondrial (PGS1, Q2KJ28); Glycerol-3-phosphate acyltransferase; 1-Acyl-sn-glycerol-3-phosphate acyltransferase epsilon; Phosphatidylglycerophosphatase and protein-tyrosine phosphatase 1; Cardiolipin synthase

Genes in the diagram
GPAM, AGPAT4, PTPMT1, CRLS1

Metabolites
CDP-DG(a-17:0/18:2(9Z,11Z)); CDP-DG(i-15:0/i-15:0); Coenzyme A; Cytidine monophosphate; Cytidine triphosphate; Dihydroxyacetone phosphate; Glycerol 3-phosphate; Hydrogen Ion; Isopentadecanoyl-CoA; LysoPA(i-15:0/0:0); NAD; NADH; PA(i-15:0/i-15:0); PG(16:0/16:0); Phosphate; Pyrophosphate; Water

Reactions among these elements
1. Dihydroxyacetone phosphate + NADH => Glycerol 3-phosphate + NAD; catalysed by Glycerol-3-phosphate dehydrogenase [NAD(+)], cytoplasmic (GPD1)
2. Isopentadecanoyl-CoA + Glycerol 3-phosphate => Coenzyme A + LysoPA(i-15:0/0:0); catalysed by Glycerol-3-phosphate acyltransferase